Path2Models BMID000000142653: Carbon fixation pathways in prokaryotes
Organism: Mycobacterium tuberculosis H37Rv
30 reactions and 90 genes.
The model assigns no subsystems; reactions are grouped by the KEGG pathway of their KEGG reaction, so a group may be only a fragment of its pathway. Arrows are two-way because the pipeline did not curate directions.

1. Succinate:CoA ligase (ADP-forming), EC 6.2.1.4, 6.2.1.5
   ADP + phosphate + succinyl-CoA(5-) <=> CoA + succinate(2-) + ATP  (intracellular)
   Genes: RVBD_0951 or RVBD_0952

2. Succinate:(acceptor) oxidoreductase, EC 1.3.5.1, 1.3.99.1
   H(+) + succinate(2-) + FAD <=> H(+) + FADH2 + fumarate(2-)  (intracellular)
   Genes: RVBD_0247c or RVBD_0248c or RVBD_1552 or RVBD_1553 or RVBD_1554 or RVBD_1555 or RVBD_3316 or RVBD_3317 or RVBD_3318 or RVBD_3319

3. (S)-malate hydro-lyase (fumarate-forming), EC 4.2.1.2
   H2O + fumarate(2-) <=> (S)-malate  (intracellular)
   Genes: RVBD_1098c

4. (S)-malate:NAD+ oxidoreductase, EC 1.1.1.299, 1.1.1.37, 1.1.1.38
   H(+) + NADH(2-) + oxaloacetate <=> NAD(+) + (S)-malate  (intracellular)
   Genes: RVBD_1240

5. succinyl-CoA:malate CoA-transferase, EC 2.8.3.-
   succinyl-CoA(5-) + (S)-malate <=> (S)-malyl-CoA + succinate(2-)  (intracellular)
   Genes: RVBD_0951 or RVBD_0952

6. (S)-3-Hydroxybutanoyl-CoA:NAD+ oxidoreductase, EC 1.1.1.157, 1.1.1.211, 1.1.1.35
   H(+) + NADH(2-) + acetoacetyl-CoA(4-) <=> (S)-3-hydroxybutanoyl-CoA(4-) + NAD(+)  (intracellular)
   Genes: RVBD_0860 or RVBD_0468 or RVBD_1715

7. (S)-3-Hydroxybutanoyl-CoA hydro-lyase, EC 4.2.1.-, 4.2.1.116, 4.2.1.17, 4.2.1.55
   H2O + crotonoyl-CoA(4-) <=> (S)-3-hydroxybutanoyl-CoA(4-)  (intracellular)
   Genes: RVBD_0222 or RVBD_0456c or RVBD_0632c or RVBD_0673 or RVBD_0675 or RVBD_0860 or RVBD_0905 or RVBD_0971c or RVBD_1070c or RVBD_1071c or RVBD_1141c or RVBD_1142c or RVBD_1472 or RVBD_1935c or RVBD_2486 or RVBD_2679 or RVBD_2831 or RVBD_3039c or RVBD_3373 or RVBD_3374 or RVBD_3516 or RVBD_3550 or RVBD_3774

8. isocitrate hydro-lyase (cis-aconitate-forming), EC 4.2.1.3
   H2O + cis-aconitate(3-) <=> isocitrate(3-)  (intracellular)
   Genes: RVBD_1475c

9. Isocitrate:NADP+ oxidoreductase (decarboxylating), EC 1.1.1.42
   CO(2) + 2-oxoglutarate + NADPH <=> NADP(+) + isocitrate(3-)  (intracellular)
   Genes: RVBD_0066c or RVBD_3339c

10. 3-oxopropanoate:NADP+ oxidoreductase (CoA-malonylating), EC 1.2.1.-, 1.2.1.18, 1.2.1.75
   H(+) + malonyl-CoA(5-) + NADPH <=> CoA + 3-oxopropanoate + NADP(+)  (intracellular)
   Genes: RVBD_0753c

11. 5,10-methylenetetrahydrofolate:NADP+ oxidoreductase, EC 1.5.1.5
   (6R)-5,10-methylenetetrahydrofolate + NADP(+) <=> (6R)-5,10-methenyltetrahydrofolate + NADPH  (intracellular)
   Genes: RVBD_3356c

12. 5,10-Methenyltetrahydrofolate 5-hydrolase (decyclizing), EC 3.5.4.9, 6.3.4.3
   H2O + (6R)-5,10-methenyltetrahydrofolate <=> H(+) + 10-formyltetrahydrofolate(2-)  (intracellular)
   Genes: RVBD_3356c

13. Formate:tetrahydrofolate ligase (ADP-forming), EC 3.5.4.9, 6.3.4.3
   ATP + formate + (6S)-5,6,7,8-tetrahydrofolate <=> 10-formyltetrahydrofolate(2-) + ADP + phosphate  (intracellular)
   Genes: RVBD_0389 or RVBD_0956 or RVBD_0957

14. citrate hydro-lyase (cis-aconitate-forming), EC 4.2.1.3, 4.2.1.4
   H2O + cis-aconitate(3-) <=> citrate  (intracellular)
   Genes: RVBD_1475c

15. acetyl-CoA:oxaloacetate C-acetyltransferase [(pro-S)-carboxymethyl-forming, ADP-phosphorylating], EC 2.3.3.8, 4.1.3.6
   CoA + citrate + ATP <=> acetyl-CoA(4-) + oxaloacetate + ADP + phosphate  (intracellular)
   Genes: RVBD_0889c or RVBD_0896 or RVBD_1131 or RVBD_2498c or RVBD_3075c

16. Acetate:CoA ligase (AMP-forming), EC 6.2.1.1
   diphosphate(3-) + AMP + acetyl-CoA(4-) <=> CoA + acetate + ATP  (intracellular)
   Genes: RVBD_3667

17. ATP:acetate phosphotransferase, EC 2.7.2.1, 2.7.2.15
   acetyl phosphate(2-) + ADP <=> acetate + ATP  (intracellular)
   Genes: RVBD_0409

18. Acetyl-CoA:acetyl-CoA C-acetyltransferase, EC 2.3.1.16, 2.3.1.9
   CoA + acetoacetyl-CoA(4-) <=> 2 acetyl-CoA(4-)  (intracellular)
   Genes: RVBD_0243 or RVBD_0859 or RVBD_0914c or RVBD_1074c or RVBD_1135A or RVBD_1323 or RVBD_1867 or RVBD_3523 or RVBD_3546 or RVBD_3556c

19. acetyl-CoA:phosphate acetyltransferase, EC 2.3.1.8
   CoA + acetyl phosphate(2-) <=> acetyl-CoA(4-) + phosphate  (intracellular)
   Genes: RVBD_0408

20. Acetyl-CoA:carbon-dioxide ligase (ADP-forming), EC 6.4.1.2
   H(+) + malonyl-CoA(5-) + ADP + phosphate <=> acetyl-CoA(4-) + ATP + bicarbonate  (intracellular)
   Genes: RVBD_0904c or RVBD_2501c or RVBD_3285

21. Pyruvate:carbon-dioxide ligase (ADP-forming), EC 6.4.1.1
   pyruvate + ATP + bicarbonate <=> H(+) + oxaloacetate + ADP + phosphate  (intracellular)
   Genes: RVBD_2967c

22. phosphate:oxaloacetate carboxy-lyase (adding phosphate;phosphoenolpyruvate-forming), EC 4.1.1.31
   H(+) + oxaloacetate + phosphate <=> CO(2) + H2O + phosphoenolpyruvate  (intracellular)
   Genes: RVBD_0211

23. 2-oxoglutarate:ferredoxin oxidoreductase (decarboxylating), EC 1.2.7.3
   2 H(+) + CO(2) + 2 reduced ferredoxin + succinyl-CoA(5-) <=> CoA + 2 oxidized ferredoxin + 2-oxoglutarate  (intracellular)
   Genes: RVBD_2454c or RVBD_2455c or RVBD_0462 or RVBD_0794c or RVBD_2215 or RVBD_3303c

24. carbon-monoxide,water:ferredoxin oxidoreductase, EC 1.2.7.4
   CO(2) + reduced ferredoxin <=> oxidized ferredoxin + H2O + carbon monoxide(1+)  (intracellular)
   Genes: RVBD_0373c or RVBD_0374c or RVBD_0375c

25. pyruvate:ferredoxin 2-oxidoreductase (CoA-acetylating), EC 1.2.7.-, 1.2.7.1
   H(+) + CO(2) + reduced ferredoxin + acetyl-CoA(4-) <=> CoA + oxidized ferredoxin + pyruvate  (intracellular)
   Genes: RVBD_0462 or RVBD_0794c or RVBD_0843 or RVBD_2241 or RVBD_2495c or RVBD_2496c or RVBD_2497c or RVBD_3303c

26. ATP:pyruvate,phosphate phosphotransferase, EC 2.7.9.1
   pyruvate + ATP + phosphate <=> H(+) + diphosphate(3-) + AMP + phosphoenolpyruvate  (intracellular)
   Genes: RVBD_1127c

27. ATP:pyruvate,water phosphotransferase, EC 2.7.9.2
   H2O + pyruvate + ATP <=> 2 H(+) + AMP + phosphoenolpyruvate + phosphate  (intracellular)
   Genes: RVBD_1617

28. Propanoyl-CoA:carbon-dioxide ligase (ADP-forming), EC 6.4.1.3
   H(+) + (S)-methylmalonyl-CoA(5-) + ADP + phosphate <=> ATP + bicarbonate + propionyl-CoA(4-)  (intracellular)
   Genes: RVBD_0973c or RVBD_3280

29. (R)-Methylmalonyl-CoA CoA-carbonylmutase, EC 5.4.99.2
   succinyl-CoA(5-) <=> (R)-methylmalonyl-CoA(5-)  (intracellular)
   Genes: RVBD_1492 or RVBD_1493

30. 3-Hydroxypropionyl-CoA hydro-lyase, EC 4.2.1.116, 4.2.1.17
   H2O + acryloyl-CoA(4-) <=> 3-hydroxypropanoyl-CoA(4-)  (intracellular)
   Genes: RVBD_0222 or RVBD_0456c or RVBD_0632c or RVBD_0673 or RVBD_0675 or RVBD_0860 or RVBD_0905 or RVBD_0971c or RVBD_1070c or RVBD_1071c or RVBD_1141c or RVBD_1142c or RVBD_1472 or RVBD_1935c or RVBD_2486 or RVBD_2679 or RVBD_2831 or RVBD_3039c or RVBD_3373 or RVBD_3374 or RVBD_3516 or RVBD_3550 or RVBD_3774

Genes: RVBD_3667, RVBD_2454c, RVBD_2455c, RVBD_0462, RVBD_0794c, RVBD_2215, RVBD_3303c, RVBD_0951, RVBD_0952, RVBD_1098c, RVBD_1475c, RVBD_1240, RVBD_2967c, RVBD_0860, RVBD_0468, RVBD_1715, RVBD_0222, RVBD_0456c, RVBD_0632c, RVBD_0673, RVBD_0675, RVBD_0905, RVBD_0971c, RVBD_1070c, RVBD_1071c, RVBD_1141c, RVBD_1142c, RVBD_1472, RVBD_1935c, RVBD_2486, RVBD_2679, RVBD_2831, RVBD_3039c, RVBD_3373, RVBD_3374, RVBD_3516, RVBD_3550, RVBD_3774, RVBD_0243, RVBD_0859, RVBD_0914c, RVBD_1074c, RVBD_1135A, RVBD_1323, RVBD_1867, RVBD_3523, RVBD_3546, RVBD_3556c, RVBD_1492, RVBD_1493, RVBD_0973c, RVBD_3280, RVBD_0408, RVBD_0409, RVBD_0066c, RVBD_3339c, RVBD_1127c, RVBD_0904c, RVBD_2501c, RVBD_3285, RVBD_0753c, RVBD_0247c, RVBD_0248c, RVBD_1552, RVBD_1553, RVBD_1554, RVBD_1555, RVBD_3316, RVBD_3317, RVBD_3318, RVBD_3319, RVBD_3356c, RVBD_0373c, RVBD_0374c, RVBD_0375c, RVBD_0389, RVBD_0956, RVBD_0957, RVBD_0843, RVBD_2241, RVBD_2495c, RVBD_2496c, RVBD_2497c, RVBD_0889c, RVBD_0896, RVBD_1131, RVBD_2498c, RVBD_3075c, RVBD_0211, RVBD_1617